One subsystem of Path2Models BMID000000140275, a genome-scale metabolic model of Thiobacillus denitrificans (strain ATCC 25259): 30 reactions and 42 genes.
The model assigns no subsystems; reactions are grouped by the KEGG pathway of their KEGG reaction, so a group may be only a fragment of its pathway. Arrows are two-way because the pipeline did not curate directions.

1. ATP:L-aspartate 4-phosphotransferase, EC 2.7.2.4
   ATP + L-aspartate(1-) ⇌ 4-phosphonato-L-aspartic acid(2-) + ADP  (intracellular)
   Genes: Tbd_0969 or MetaCyc_GHWG_994_MONOMER

2. L-Aspartate-4-semialdehyde:NADP+ oxidoreductase (phosphorylating), EC 1.2.1.11
   H(+) + 4-phosphonato-L-aspartic acid(2-) + NADPH ⇌ L-aspartate 4-semialdehyde + NADP(+) + phosphate  (intracellular)
   Genes: Tbd_1919 or MetaCyc_GHWG_1962_MONOMER

3. L-Homoserine:NAD+ oxidoreductase, EC 1.1.1.3
   H(+) + NADH(2-) + L-aspartate 4-semialdehyde ⇌ L-homoserine zwitterion + NAD(+)  (intracellular)
   Genes: Tbd_0843

4. L-homoserine:NADP+ oxidoreductase, EC 1.1.1.3
   H(+) + L-aspartate 4-semialdehyde + NADPH ⇌ L-homoserine zwitterion + NADP(+)  (intracellular)
   Genes: Tbd_0843 or MetaCyc_GHWG_864_MONOMER

5. ATP:L-homoserine O-phosphotransferase, EC 2.7.1.39
   H(+) + O-phosphonato-L-homoserine(2-) + ADP ⇌ ATP + L-homoserine zwitterion  (intracellular)

6. D-Glycerate:NADP+ 2-oxidoreductase, EC 1.1.1.79, 1.1.1.81, 1.1.1.92
   H(+) + 3-hydroxypyruvate + NADPH ⇌ D-glycerate + NADP(+)  (intracellular)
   Genes: Tbd_0433 or MetaCyc_GHWG_441_MONOMER

7. D-Glycerate:NAD+ 2-oxidoreductase, EC 1.1.1.26, 1.1.1.29, 1.1.1.79, 1.1.1.81
   H(+) + NADH(2-) + 3-hydroxypyruvate ⇌ D-glycerate + NAD(+)  (intracellular)
   Genes: Tbd_0433

8. ATP:(R)-glycerate 2-phosphotransferase, EC 2.7.1.165, 2.7.1.31
   H(+) + 2-phospho-D-glycerate + ADP ⇌ D-glycerate + ATP  (intracellular)
   Genes: MetaCyc_GHWG_441_MONOMER

9. 3-Phospho-D-glycerate:NAD+ 2-oxidoreductase, EC 1.1.1.95
   H(+) + NADH(2-) + 3-phospho-hydroxypyruvate ⇌ 3-phospho-D-glycerate + NAD(+)  (intracellular)
   Genes: Tbd_0950 or MetaCyc_GHWG_973_MONOMER

10. 2-Phospho-D-glycerate 2,3-phosphomutase, EC 5.4.2.1, 5.4.2.4
   3-phospho-D-glycerate ⇌ 2-phospho-D-glycerate  (intracellular)
   Genes: Tbd_1121 or Tbd_2394 or MetaCyc_GHWG_2444_MONOMER

11. dihydrolipoylprotein:NAD+ oxidoreductase, EC 1.8.1.4
   H(+) + NADH(2-) + lipoylprotein ⇌ dihydrolipoylprotein + NAD(+)  (intracellular)
   Genes: Tbd_0652

12. S-aminomethyldihydrolipoylprotein:(6S)-tetrahydrofolate aminomethyltransferase (ammonia-forming), EC 2.1.2.10
   NH4(+) + dihydrolipoylprotein + (6R)-5,10-methylenetetrahydrofolate ⇌ (6S)-5,6,7,8-tetrahydrofolate + S(8)-aminomethyldihydrolipoylprotein  (intracellular)
   Genes: Tbd_0178 or Tbd_2165

13. glycine:lipoylprotein oxidoreductase (decarboxylating and acceptor-aminomethylating), EC 1.4.4.2
   CO(2) + S(8)-aminomethyldihydrolipoylprotein ⇌ glycine + lipoylprotein  (intracellular)
   Genes: Tbd_0173 or Tbd_0176

14. L-Serine:glyoxylate aminotransferase, EC 2.6.1.45
   L-serine + glyoxylate ⇌ glycine + 3-hydroxypyruvate  (intracellular)
   Genes: Tbd_2509 or Tbd_2165 or MetaCyc_GHWG_2559_MONOMER

15. 5,10-Methylenetetrahydrofolate:glycine hydroxymethyltransferase, EC 2.1.2.1
   (6R)-5,10-methylenetetrahydrofolate + H2O + glycine ⇌ L-serine + (6S)-5,6,7,8-tetrahydrofolate  (intracellular)
   Genes: Tbd_2165 or Tbd_0178 or MetaCyc_GHWG_2213_MONOMER

16. L-Serine:pyruvate aminotransferase, EC 2.6.1.51
   pyruvate + L-serine ⇌ L-alanine zwitterion + 3-hydroxypyruvate  (intracellular)
   Genes: Tbd_2509

17. L-serine ammonia-lyase, EC 4.2.1.13, 4.3.1.15, 4.3.1.17, 4.3.1.19
   NH4(+) + pyruvate ⇌ L-serine  (intracellular)
   Genes: Tbd_2363

18. CDP-diacylglycerol:L-serine 3-phosphatidyltransferase, EC 2.7.8.8
   H(+) + CMP + 3-sn-phosphatidyl-L-serine ⇌ a CDP-diacylglycerol + L-serine  (intracellular)
   Genes: Tbd_1482 or Tbd_1987 or MetaCyc_GHWG_1511_MONOMER or MetaCyc_GHWG_2030_MONOMER

19. L-serine hydro-lyase [adding 1-C-(indol-3-yl)glycerol 3-phosphate; L-tryptophan and glyceraldehyde-3-phosphate-forming], EC 4.2.1.20
   H2O + D-glyceraldehyde 3-phosphate + L-tryptophan zwitterion ⇌ L-serine + (1S,2R)-1-C-(indol-3-yl)glycerol 3-phosphate(2-)  (intracellular)
   Genes: Tbd_1773 or Tbd_1913 or Tbd_1914 or MetaCyc_GHWG_1815_MONOMER or MetaCyc_GHWG_1956_MONOMER or MetaCyc_GHWG_1957_MONOMER

20. O-phospho-L-serine phosphohydrolase, EC 3.1.3.2, 3.1.3.26, 3.1.3.3, 3.1.3.8
   H2O + O-phospho-L-serine ⇌ L-serine + phosphate  (intracellular)
   Genes: MetaCyc_GHWG_2057_MONOMER

21. Acetyl-CoA:glycine C-acetyltransferase, EC 2.3.1.29, 2.3.1.37
   H(+) + CoA + L-2-amino-3-oxobutanoate ⇌ acetyl-CoA(4-) + glycine  (intracellular)
   Genes: Tbd_0669 or MetaCyc_GHWG_684_MONOMER

22. Glycine:2-oxoglutarate aminotransferase, EC 2.6.1.4, 2.6.1.44
   2-oxoglutarate + glycine ⇌ glyoxylate + L-glutamate  (intracellular)
   Genes: Tbd_2509

23. 3-Phosphoserine:2-oxoglutarate aminotransferase, EC 2.6.1.52
   2-oxoglutarate + O-phospho-L-serine ⇌ 3-phospho-hydroxypyruvate + L-glutamate  (intracellular)
   Genes: Tbd_0949 or MetaCyc_GHWG_972_MONOMER

24. Glycine:ferricytochrome-c oxidoreductase (deaminating), EC 1.4.2.1
   H2O + 2 ferricytochrome c + glycine ⇌ 2 H(+) + NH4(+) + 2 ferrocytochrome c + glyoxylate  (intracellular)
   Genes: Tbd_2509

25. glycine:oxygen oxidoreductase (deaminating), EC 1.4.3.19, 1.4.3.3
   H2O + glycine + dioxygen ⇌ NH4(+) + hydrogen peroxide + glyoxylate  (intracellular)
   Genes: Tbd_2509

26. L-threonine ammonia-lyase (2-oxobutanoate-forming), EC 4.3.1.19
   NH4(+) + 2-oxobutanoate ⇌ L-threonine zwitterion  (intracellular)
   Genes: Tbd_2363 or MetaCyc_GHWG_2412_MONOMER

27. O-phospho-L-homoserine phosphate-lyase (adding water;L-threonine-forming), EC 4.2.3.1, 4.2.99.2
   O-phosphonato-L-homoserine(2-) + H2O ⇌ L-threonine zwitterion + phosphate  (intracellular)
   Genes: Tbd_0844 or MetaCyc_GHWG_865_MONOMER

28. L-threonine:NAD+ oxidoreductase, EC 1.1.1.103
   2 H(+) + NADH(2-) + L-2-amino-3-oxobutanoate ⇌ L-threonine zwitterion + NAD(+)  (intracellular)

29. aminoacetone:oxygen oxidoreductase(deaminating), EC 1.4.3.21, 1.4.3.4
   NH4(+) + hydrogen peroxide + methylglyoxal ⇌ ammonioacetone + H2O + dioxygen  (intracellular)

30. Trimethylaminoacetate:L-homosysteine S-methyltransferase, EC 2.1.1.5
   homocysteine zwitterion + betaine ⇌ N,N-dimethylglycine zwitterion + L-methionine zwitterion  (intracellular)
   Genes: Tbd_0234 or Tbd_2286

Genes: Tbd_1121, Tbd_2394, MetaCyc_GHWG_2444_MONOMER, Tbd_2509, Tbd_2165, MetaCyc_GHWG_2559_MONOMER, Tbd_0950, MetaCyc_GHWG_973_MONOMER, Tbd_0969, MetaCyc_GHWG_994_MONOMER, Tbd_0949, MetaCyc_GHWG_972_MONOMER, Tbd_0178, MetaCyc_GHWG_2213_MONOMER, Tbd_2363, MetaCyc_GHWG_2412_MONOMER, Tbd_0844, MetaCyc_GHWG_865_MONOMER, Tbd_0669, MetaCyc_GHWG_684_MONOMER, Tbd_1919, MetaCyc_GHWG_1962_MONOMER, Tbd_0173, Tbd_0176, Tbd_0843, MetaCyc_GHWG_864_MONOMER, Tbd_0433, MetaCyc_GHWG_441_MONOMER, Tbd_0652, Tbd_1482, Tbd_1987, MetaCyc_GHWG_1511_MONOMER, MetaCyc_GHWG_2030_MONOMER, Tbd_1773, Tbd_1913, Tbd_1914, MetaCyc_GHWG_1815_MONOMER, MetaCyc_GHWG_1956_MONOMER, MetaCyc_GHWG_1957_MONOMER, Tbd_0234, Tbd_2286, MetaCyc_GHWG_2057_MONOMER

Subsystem: Glycine, serine and threonine metabolism